One subsystem of . (ModelSEED/MicrobiomeNotebooks), a genome-scale metabolic model of Collinsella aerofaciens ATCC 25986: 13 reactions and 9 genes.
The model file names no subsystems; reactions are grouped by the subsystem or pathway that their identifiers have in BiGG, VMH, KEGG or MetaCyc, so a group may be only a fragment of its pathway.

- H2O + Nicotinamide ribonucleotide -> Phosphate + N-Ribosylnicotinamide in the cytosol. Nicotinamide ribonucleotide phosphohydrolase (EC 3.1.3.5), encoded by PAEINE_09715.
- ATP + Nicotinamide ribonucleotide -> NAD + PPi in the cytosol. ATP:nicotinamide-nucleotide adenylyltransferase (EC 2.7.7.1, 2.7.7.18), encoded by PAEINE_07425.
- ATP + NAD <-> NADP + ADP + H+ in the cytosol. ATP:NAD+ 2'-phosphotransferase (EC 2.7.1.23), encoded by PAEINE_06435.
- O2 + L-Aspartate -> H2O2 + H+ + Iminoaspartate in the cytosol. L-aspartate:oxygen oxidoreductase (EC 1.4.3.16), encoded by PAEINE_01865.
- Glycerone-phosphate + Iminoaspartate -> 2 H2O + Phosphate + Quinolinate in the cytosol. glycerone phosphate:iminosuccinate alkyltransferase (cyclizing) (EC 2.5.1.72), encoded by PAEINE_01860.
- H+ + PRPP + Quinolinate -> CO2 + PPi + Nicotinate ribonucleotide in the cytosol. Nicotinate-nucleotide:pyrophosphate phosphoribosyltransferase (carboxylating) (EC 2.4.2.19), encoded by PAEINE_01870.
- H2O + Nicotinate ribonucleotide -> Phosphate + Nicotinate D-ribonucleoside in the cytosol. Nicotinate D-ribonucleotide phosphohydrolase (EC 3.1.3.5), encoded by PAEINE_09715 or PAEINE_00030.
- ATP + Nicotinate ribonucleotide <-> PPi + Deamido-NAD in the cytosol. ATP:nicotinamide-nucleotide adenylyltransferase (EC 2.7.7.1, 2.7.7.18), encoded by PAEINE_07425.
- H2O + ATP + L-Glutamine + Deamido-NAD -> NAD + PPi + AMP + L-Glutamate + 2 H+ in the cytosol. Deamido-NAD+:L-glutamine amido-ligase (AMP-forming) (EC 6.3.5.1), encoded by PAEINE_04830.
- ATP + NH3 + Deamido-NAD -> NAD + PPi + AMP + 2 H+ in the cytosol. deamido-NAD+:ammonia ligase (AMP-forming) (EC 6.3.1.5, 6.3.5.1), encoded by PAEINE_04830.
- PPi + Nicotinate ribonucleotide <-> PRPP + Niacin in the cytosol. Nicotinate D-ribonucleotide:diphosphate phosphoribosyltransferase (EC 2.4.2.11), encoded by PAEINE_08250.
- H2O + ATP + PRPP + Niacin -> ADP + Phosphate + PPi + H+ + Nicotinate ribonucleotide in the cytosol. nicotinic acid mononucleotide pyrophosphorylase (EC 2.4.2.11, 6.3.4.21), encoded by PAEINE_08250.
- NADP + L-Aspartate -> NADPH + 2 H+ + Iminoaspartate in the cytosol. L-aspartate:NADP+ oxidoreductase (deaminating) (EC 1.4.1.21), no gene assigned.

Subsystem: Nicotinate and nicotinamide metabolism